A KEGG organism pathway
Organism: Brevibacillus borstelensis (Prokaryotes > Bacteria > Bacilli > Brevibacillus)
Genes are placed on KEGG's reference pathway by orthology. The organism may not use every step.
Only part of this genome's gene assignments is listed here.

Reactions
gamma-Oxalocrotonate => 2-Hydroxy-2,4-pentadienoate. gamma-Oxalocrotonate <=> 2-Hydroxy-2,4-pentadienoate + CO2 (R02602, EC 4.1.1.77). Catalysed by 2-oxo-3-hexenedioate decarboxylase: RFB14_22150.
4-Hydroxy-2-oxopentanoate => Pyruvate + Acetaldehyde. Acetaldehyde + Pyruvate <=> 4-Hydroxy-2-oxopentanoate (R00750, EC 4.1.3.39). Catalysed by 4-hydroxy 2-oxovalerate aldolase: dmpG (RFB14_22155).
2-Oxo-5-methyl-cis-muconate => 2-Hydroxy-cis-hex-2,4-dienoate. 2-Oxo-5-methyl-cis-muconate <=> 2-Hydroxy-cis-hex-2,4-dienoate + CO2 (R05374, EC 4.1.1.77). Catalysed by 2-oxo-3-hexenedioate decarboxylase: RFB14_22150.
Phenol => 4-Hydroxybenzoate. 4-Hydroxybenzoate <=> Phenol + CO2 (R01238, EC 4.1.1.61). Catalysed by flavin prenyltransferase: RFB14_14630.
1-Hydroxymethylnaphthalene => 1-Naphthaldehyde. 1-Hydroxymethylnaphthalene + NAD+ <=> 1-Naphthaldehyde + NADH + H+ (R06917, EC 1.1.1.1). Catalysed by S-(hydroxymethyl)glutathione dehydrogenase / alcohol dehydrogenase: RFB14_13290; alcohol dehydrogenase, propanol-preferring: adhP (RFB14_04100).
(2-Naphthyl)methanol => 2-Naphthaldehyde. (2-Naphthyl)methanol + NAD+ <=> 2-Naphthaldehyde + NADH + H+ (R06927, EC 1.1.1.1). Catalysed by S-(hydroxymethyl)glutathione dehydrogenase / alcohol dehydrogenase: RFB14_13290; alcohol dehydrogenase, propanol-preferring: adhP.

This pathway is Degradation of aromatic compounds - Brevibacillus borstelensis.
KEGG pathway bbor01220
Class: Pathway map
